Organism: Homo sapiens
Category: Metabolic

## Summary
A triglyceride (TG, triacylglycerol, TAG, or triacylglyceride) is an ester derived from glycerol and three fatty acids. Triglycerides are the main constituents of body fat in humans and other animals, as well as vegetable fat. They are also present in the blood to enable the bidirectional transference of adipose fat and blood glucose from the liver, and are a major component of human skin oils. (Wikipedia) De novo biosynthesis of triglycerides is also known as the phosphatidic acid pathway, and it is mainly associated with the liver and adipose tissue. All membrane-localized enzymes are coloured dark green in the image. First, dihydroxyacetone phosphate (or glycerone phosphate) from glycolysis is used by the cytosolic enzyme glycerol-3-phosphate dehydrogenase [NAD(+)] to synthesize sn-glycerol 3-phosphate. Second, the mitochondrial outer membrane enzyme glycerol-3-phosphate acyltransferase esterifies an acyl-group to the sn-1 position of sn-glycerol 3-phosphate to form 1-acyl-sn-glycerol 3-phosphate (lysophosphatidic acid or LPA). The next three steps are localized to the endoplasmic reticulum membrane. The enzyme 1-acyl-sn-glycerol-3-phosphate acyltransferase converts LPA into phosphatidic acid (1,2-diacyl-sn-glycerol 3-phosphate) by esterifying an acyl-group to the sn-2 position of the glycerol backbone. Next, magnesium-dependent phosphatidate phosphatase catalyzes the conversion of phosphatidic acid into diacylglycerol. Last, the enzyme diacylglycerol O-acyltransferase synthesizes triacylglycerol from diacylglycerol and a fatty acyl-CoA.

## Reactions
1. NADH + Dihydroxyacetone phosphate + Hydrogen Ion => NAD + Glycerol 3-phosphate; catalyst: Glycerol-3-phosphate dehydrogenase [NAD(+)], cytoplasmic (GPD1)
2. Eicosanoyl-CoA + Glycerol 3-phosphate => Coenzyme A + LPA(20:0/0:0); catalyst: Glycerol-3-phosphate acyltransferase 1, mitochondrial (GPAM)
3. LPA(20:0/0:0) + Eicosatetraenoyl-CoA => Coenzyme A + PA(20:0/20:4(8Z,11Z,14Z,17Z)); catalyst: 1-acyl-sn-glycerol-3-phosphate acyltransferase alpha (AGPAT1)
4. PA(20:0/20:4(8Z,11Z,14Z,17Z)) + Water => DG(20:0/20:4(8Z,11Z,14Z,17Z)/0:0) + Phosphate; catalyst: Phosphatidate phosphatase LPIN1 (LPIN1)
5. DG(20:0/20:4(8Z,11Z,14Z,17Z)/0:0) + Docosadienoyl-CoA => Coenzyme A + TG(20:0/20:4(8Z,11Z,14Z,17Z)/22:2(13Z,16Z)); catalyst: Diacylglycerol O-acyltransferase 1 (DGAT1)

## Linked pathways
Glycolysis via Dihydroxyacetone phosphate

## Proteins
Glycerol-3-phosphate acyltransferase 1, mitochondrial (GPAM, Q9HCL2); Glycerol-3-phosphate dehydrogenase [NAD(+)], cytoplasmic (GPD1, P21695); 1-acyl-sn-glycerol-3-phosphate acyltransferase alpha (AGPAT1, Q99943); Diacylglycerol O-acyltransferase 1 (DGAT1, O75907); Phosphatidate phosphatase LPIN1 (LPIN1, Q14693)

## Metabolites
Coenzyme A; DG(20:0/20:4(8Z,11Z,14Z,17Z)/0:0); Dihydroxyacetone phosphate; Docosadienoyl-CoA; Eicosanoyl-CoA; Eicosatetraenoyl-CoA; Glycerol 3-phosphate; Hydrogen Ion; LPA(20:0/0:0); NAD; NADH; PA(20:0/20:4(8Z,11Z,14Z,17Z)); Phosphate; TG(20:0/20:4(8Z,11Z,14Z,17Z)/22:2(13Z,16Z)); Water

## References
PMID 18238778, PMID 21873652, PMID 16214399, PMID 8944226, PMID 24549054, PMID 7772607, PMID 14702039, PMID 17974005

Pathway: De Novo Triacylglycerol Biosynthesis TG(20:0/20:4(8Z,11Z,14Z,17Z)/22:2(13Z,16Z)) (SMP0019400, PW020275)